De Novo Triacylglycerol Biosynthesis TG(i-22:0/10:0/i-14:0) (SMP0041599, PW042503)

Organism: Homo sapiens
Category: Metabolic

Summary
A triglyceride (TG, triacylglycerol, TAG, or triacylglyceride) is an ester derived from glycerol and three fatty acids. Triglycerides are the main constituents of body fat in humans and other animals, as well as vegetable fat. They are also present in the blood to enable the bidirectional transference of adipose fat and blood glucose from the liver, and are a major component of human skin oils. (Wikipedia) De novo biosynthesis of triglycerides is also known as the phosphatidic acid pathway, and it is mainly associated with the liver and adipose tissue. All membrane-localized enzymes are coloured dark green in the image. First, dihydroxyacetone phosphate (or glycerone phosphate) from glycolysis is used by the cytosolic enzyme glycerol-3-phosphate dehydrogenase [NAD(+)] to synthesize sn-glycerol 3-phosphate. Second, the mitochondrial outer membrane enzyme glycerol-3-phosphate acyltransferase esterifies an acyl-group to the sn-1 position of sn-glycerol 3-phosphate to form 1-acyl-sn-glycerol 3-phosphate (lysophosphatidic acid or LPA). The next three steps are localized to the endoplasmic reticulum membrane. The enzyme 1-acyl-sn-glycerol-3-phosphate acyltransferase converts LPA into phosphatidic acid (1,2-diacyl-sn-glycerol 3-phosphate) by esterifying an acyl-group to the sn-2 position of the glycerol backbone. Next, magnesium-dependent phosphatidate phosphatase catalyzes the conversion of phosphatidic acid into diacylglycerol. Last, the enzyme diacylglycerol O-acyltransferase synthesizes triacylglycerol from diacylglycerol and a fatty acyl-CoA.

Steps
1. NADH + Dihydroxyacetone phosphate + Hydrogen Ion => NAD + Glycerol 3-phosphate; catalyst: Glycerol-3-phosphate dehydrogenase [NAD(+)], cytoplasmic (GPD1)
2. Isodocosanoyl-CoA + Glycerol 3-phosphate => Coenzyme A + LPA(i-22:0/0:0); catalyst: Glycerol-3-phosphate acyltransferase 1, mitochondrial (GPAM)
3. LPA(i-22:0/0:0) + Decanoyl-CoA => Coenzyme A + PA(i-22:0/10:0); catalyst: 1-acyl-sn-glycerol-3-phosphate acyltransferase alpha (AGPAT1)
4. PA(i-22:0/10:0) + Water => DG(i-22:0/10:0/0:0) + Phosphate; catalyst: Phosphatidate phosphatase LPIN1 (LPIN1)
5. Isotetradecanoyl-CoA + DG(i-22:0/10:0/0:0) => Coenzyme A + TG(i-22:0/10:0/i-14:0); catalyst: Diacylglycerol O-acyltransferase 1 (DGAT1)

Linked pathways
Glycolysis via Dihydroxyacetone phosphate

Proteins
Glycerol-3-phosphate acyltransferase 1, mitochondrial (GPAM, Q9HCL2); Glycerol-3-phosphate dehydrogenase [NAD(+)], cytoplasmic (GPD1, P21695); 1-acyl-sn-glycerol-3-phosphate acyltransferase alpha (AGPAT1, Q99943); Diacylglycerol O-acyltransferase 1 (DGAT1, O75907); Phosphatidate phosphatase LPIN1 (LPIN1, Q14693)

Metabolites
Coenzyme A; DG(i-22:0/10:0/0:0); Decanoyl-CoA; Dihydroxyacetone phosphate; Glycerol 3-phosphate; Hydrogen Ion; Isodocosanoyl-CoA; Isotetradecanoyl-CoA; LPA(i-22:0/0:0); NAD; NADH; PA(i-22:0/10:0); Phosphate; TG(i-22:0/10:0/i-14:0); Water

References
PMID 18238778, PMID 21873652, PMID 16214399, PMID 8944226, PMID 24549054, PMID 7772607, PMID 14702039, PMID 17974005